Valine, leucine and isoleucine biosynthesis in Succinatimonas hippei (metagenomic species pangenome msp_1276)
Subsystem of Gut microbiome atlas model msp_1276, a genome-scale metabolic model of Succinatimonas hippei (metagenomic species pangenome msp_1276). It holds 13 reactions.
The model file names no subsystems; reactions are grouped by the subsystem or pathway that their identifiers have in BiGG, VMH, KEGG or MetaCyc, so a group may be only a fragment of its pathway.

1. rxn00735, EC 1.1.1.85
   NADH + CO2 + 2-Oxobutyrate <=> NAD + D-erythro-3-Methylmalate  (cytosol)

2. rxn02751
   H2O + Citraconate <=> D-erythro-3-Methylmalate  (cytosol)

3. L-Valine:pyruvate aminotransferase (rxn00904), EC 2.6.1.66
   Pyruvate + L-Valine <=> L-Alanine + 3-Methyl-2-oxobutanoate  (cytosol)

4. 3-Carboxy-3-hydroxy-4-methylpentanoate 3-methyl-2-oxobutanoate-lyase (rxn00902), EC 2.3.3.13, 4.1.3.12
   H2O + Acetyl-CoA + 3-Methyl-2-oxobutanoate => CoA + H+ + 2-Isopropylmalate  (cytosol)

5. 2-Isopropylmalate hydro-lyase (rxn02789), EC 4.2.1.33
   2-Isopropylmalate <=> H2O + 2-Isopropylmaleate  (cytosol)

6. 3-Isopropylmalate hydro-lyase (rxn02811), EC 4.2.1.33
   3-Isopropylmalate <=> H2O + 2-Isopropylmaleate  (cytosol)

7. (R)-2-Methylmalate hydro-lyase (rxn02749), EC 4.2.1.35
   D-Citramalate <=> H2O + Citraconate  (cytosol)

8. 3-Isopropylmalate:NAD+ oxidoreductase (rxn03062), EC 1.1.1.85
   NAD + 3-Isopropylmalate <=> NADH + H+ + 2-isopropyl-3-oxosuccinate  (cytosol)

9. (R)-2,3-Dihydroxy-3-methylbutanoate:NADP+ oxidoreductase (rxn03068), EC 1.1.1.86
   NADPH + H+ + 2-Oxo-3-hydroxyisovalerate => NADP + 2,3-Dihydroxy-isovalerate  (cytosol)

10. 2-aceto-2-hydroxybutanoate synthase (rxn08043), EC 4.1.3.18
   Pyruvate + H+ + 2-Oxobutyrate => CO2 + 2-Aceto-2-hydroxybutanoate  (cytosol)

11. (S)-2-Aceto-2-hydroxybutanoate:NADP+ oxidoreductase (isomerizing) (rxn03436), EC 1.1.1.86, 5.4.99.3
   2-Aceto-2-hydroxybutanoate <=> (R)-3-Hydroxy-3-methyl-2-oxopentanoate  (cytosol)

12. (R)-2,3-Dihydroxy-3-methylpentanoate:NADP+ oxidoreductase (rxn03435), EC 1.1.1.86
   NADPH + H+ + (R)-3-Hydroxy-3-methyl-2-oxopentanoate => NADP + 2,3-Dihydroxy-3-methylvalerate  (cytosol)

13. (R)-2,3-Dihydroxy-3-methylpentanoate hydro-lyase (rxn03437), EC 4.2.1.9
   2,3-Dihydroxy-3-methylvalerate => H2O + 3MOP  (cytosol)